AGORA 1.03 Prevotella bryantii B14: Exchange/demand reaction
Organism: Prevotella bryantii B14
120 reactions and 104 genes.

1. Demand for ATP, Cytosolic (DM_atp_c_)
   ATP + H2O => ADP + H+ + phosphate  (cytosol)
   Genes: g.3220.peg.690 or g.3220.peg.2245

2. DNA replication (dreplication)
   => DNA replication  (cytosol)
   Genes: (g.3220.peg.2267) and (g.3220.peg.2664) and (g.3220.peg.98) and (g.3220.peg.1327) and (g.3220.peg.2364) and (g.3220.peg.1603 or g.3220.peg.1122 or g.3220.peg.530) and (g.3220.peg.2221) and (g.3220.peg.344) and (g.3220.peg.174) and (g.3220.peg.1498) and (g.3220.peg.1343) and (g.3220.peg.1709) and (g.3220.peg.1567) and (g.3220.peg.775) and (g.3220.peg.410) and (g.3220.peg.924)

3. Protein biosynthesis (pbiosynthesis)
   => Protein biosynthesis  (cytosol)
   Genes: (g.3220.peg.1329) and (g.3220.peg.1547) and (g.3220.peg.121) and (g.3220.peg.615) and (g.3220.peg.1814) and (g.3220.peg.1274) and (g.3220.peg.1852) and (g.3220.peg.1049) and (g.3220.peg.1172) and (g.3220.peg.927) and (g.3220.peg.1625) and (g.3220.peg.2678) and (g.3220.peg.73) and (g.3220.peg.1203) and (g.3220.peg.2384) and (g.3220.peg.1454) and (g.3220.peg.1450) and (g.3220.peg.2719) and (g.3220.peg.1072) and (g.3220.peg.1344) and (g.3220.peg.1028) and (g.3220.peg.819) and (g.3220.peg.1771) and (g.3220.peg.1429) and (g.3220.peg.1486) and (g.3220.peg.1469) and (g.3220.peg.1765) and (g.3220.peg.2804) and (g.3220.peg.1764) and (g.3220.peg.614) and (g.3220.peg.1160) and (g.3220.peg.1387) and (g.3220.peg.1926) and (g.3220.peg.1322) and (g.3220.peg.1848 or g.3220.peg.1232) and (g.3220.peg.1878) and (g.3220.peg.2407) and (g.3220.peg.1996) and (g.3220.peg.2632) and (g.3220.peg.957) and (g.3220.peg.1847) and (g.3220.peg.2720) and (g.3220.peg.1618) and (g.3220.peg.1813) and (g.3220.peg.1642) and (g.3220.peg.1640) and (g.3220.peg.951) and (g.3220.peg.1876) and (g.3220.peg.879) and (g.3220.peg.2798) and (g.3220.peg.762) and (g.3220.peg.558) and (g.3220.peg.1858) and (g.3220.peg.1995) and (g.3220.peg.1123) and (g.3220.peg.1431) and (g.3220.peg.1271) and (g.3220.peg.1528) and (g.3220.peg.1939) and (g.3220.peg.2419) and (g.3220.peg.1063) and (g.3220.peg.1608) and (g.3220.peg.1751) and (g.3220.peg.648) and (g.3220.peg.1312) and (g.3220.peg.1226) and (g.3220.peg.196) and (g.3220.peg.1762)

4. RNA transcription (rtranscription)
   => RNA transcription  (cytosol)
   Genes: (g.3220.peg.274) and (g.3220.peg.1839) and (g.3220.peg.636) and (g.3220.peg.1893) and (g.3220.peg.1938 or g.3220.peg.1026) and (g.3220.peg.147) and (g.3220.peg.1192) and (g.3220.peg.2453 or g.3220.peg.1941 or g.3220.peg.240 or g.3220.peg.375 or g.3220.peg.494) and (g.3220.peg.11) and (g.3220.peg.267)

Boundary reactions, cytosol, leaves the system: 4-Hydroxy-benzyl alcohol; 5-deoxyribose; 5-Methylthio-D-ribose; cardiolipin (tetratetradecanoyl, n-C14:0); L-homocysteine.

Boundary reactions, cytosol, both ways: 4,5-dihydroxy-2,3-pentanedione; Produced biomass.

Boundary reactions, extracellular space, both ways: meso-2,6-Diaminoheptanedioate; 2-Demethylmenaquinone 8; 2-Oxobutanoate; 4-Aminobenzoate; 4-hydroxybenzoate; acetate; acetaldehyde; Adenine; Adenosine; Adenosylcobalamin; L-alanine; L-arabinose; Arabinotriose; L-argininium(1+); L-asparagine; L-aspartate(1-); calcium(2+); Cob(I)alamin; Cob(II)alamin; Cadmium; L-cysteinylglycine; Choline; chorismate; Chloride; carbon dioxide; Co2+; chromate; cytosine; Cu2+; Cytidine; 2-deoxyadenosine; Deoxycytidine; Deoxyguanosine; Deoxyinosine; Deoxyuridine; Fe2+; Fe3+; Folate; Formate; D-Fructose; galactitol; D-Galacturonate; glycolaldehyde; D-glucose; D-glucuronate; L-glutamine; L-glutamate(1-); Glycerol; Guanosine; Reduced glutathione; Guanine; proton; Hydrogen; Water; Hydrogen sulfide; Hg2+; Inosine; Chicory inulin, 30 monosaccharide units (29 fru, 1 glc) on average; Isobutyrate, 2-Methylpropanoate; Isocaproate; Isovalerate, 3-Methylbutanoate; potassium; (R)-lactate; Lactose; L-leucine; L-lysinium(1+); Maltose; D-Mannose; mannotriose (beta-1,4); Melibiose; L-methionine; magnesium; Mn2+; Menaquinone 8; Nitrogen; Sodium; Nicotinate; Ammonium; O2; octadecanoate (n-C18:0); Ornithine; Lead; L-phenylalanine; Protoheme; hydrogenphosphate; propionate; Diphosphate; Pyridoxamine; Pyridoxal; Pyridoxine; Ubiquinone-8; Raffinose; L-serine; Siroheme; sulfate; Spermidine; Stachyose; Succinate; Sucrose; Thiamin; L-threonine; Thymidine; tetradecanoate (n-C14:0); uracil; Uridine; L-valine; aldehydo-D-xylose; Oat spelt xylan, MW 79200 (DOI: 10.1002/masy.200551405) = 528 xyl_D; Zinc.

Genes: g.3220.peg.690, g.3220.peg.2245, g.3220.peg.2267, g.3220.peg.2664, g.3220.peg.98, g.3220.peg.1327, g.3220.peg.2364, g.3220.peg.1603, g.3220.peg.1122, g.3220.peg.530, g.3220.peg.2221, g.3220.peg.344, g.3220.peg.174, g.3220.peg.1498, g.3220.peg.1343, g.3220.peg.1709, g.3220.peg.1567, g.3220.peg.775, g.3220.peg.410, g.3220.peg.924, g.3220.peg.1329, g.3220.peg.1547, g.3220.peg.121, g.3220.peg.615, g.3220.peg.1814, g.3220.peg.1274, g.3220.peg.1852, g.3220.peg.1049, g.3220.peg.1172, g.3220.peg.927, g.3220.peg.1625, g.3220.peg.2678, g.3220.peg.73, g.3220.peg.1203, g.3220.peg.2384, g.3220.peg.1454, g.3220.peg.1450, g.3220.peg.2719, g.3220.peg.1072, g.3220.peg.1344, g.3220.peg.1028, g.3220.peg.819, g.3220.peg.1771, g.3220.peg.1429, g.3220.peg.1486, g.3220.peg.1469, g.3220.peg.1765, g.3220.peg.2804, g.3220.peg.1764, g.3220.peg.614, g.3220.peg.1160, g.3220.peg.1387, g.3220.peg.1926, g.3220.peg.1322, g.3220.peg.1848, g.3220.peg.1232, g.3220.peg.1878, g.3220.peg.2407, g.3220.peg.1996, g.3220.peg.2632, g.3220.peg.957, g.3220.peg.1847, g.3220.peg.2720, g.3220.peg.1618, g.3220.peg.1813, g.3220.peg.1642, g.3220.peg.1640, g.3220.peg.951, g.3220.peg.1876, g.3220.peg.879, g.3220.peg.2798, g.3220.peg.762, g.3220.peg.558, g.3220.peg.1858, g.3220.peg.1995, g.3220.peg.1123, g.3220.peg.1431, g.3220.peg.1271, g.3220.peg.1528, g.3220.peg.1939, g.3220.peg.2419, g.3220.peg.1063, g.3220.peg.1608, g.3220.peg.1751, g.3220.peg.648, g.3220.peg.1312, g.3220.peg.1226, g.3220.peg.196, g.3220.peg.1762, g.3220.peg.274, g.3220.peg.1839, g.3220.peg.636, g.3220.peg.1893, g.3220.peg.1938, g.3220.peg.1026, g.3220.peg.147, g.3220.peg.1192, g.3220.peg.2453, g.3220.peg.1941, g.3220.peg.240, g.3220.peg.375, g.3220.peg.494, g.3220.peg.11, g.3220.peg.267